Valine, leucine and isoleucine degradation in Lactobacillus rhamnosus ATCC 8530
Subsystem of Path2Models BMID000000142550, a genome-scale metabolic model of Lactobacillus rhamnosus ATCC 8530. It holds 13 reactions and 8 genes.
The model assigns no subsystems; reactions are grouped by the KEGG pathway of their KEGG reaction, so a group may be only a fragment of its pathway. Arrows are two-way because the pipeline did not curate directions.

1. acetyl-CoA:acetoacetyl-CoA C-acetyltransferase (thioester-hydrolysing, carboxymethyl-forming) (MNXR2982_i), EC 2.3.3.10, 4.1.3.5
   H(+) + CoA + (3S)-3-hydroxy-3-methylglutaryl-CoA(5-) <=> acetoacetyl-CoA(4-) + H2O + acetyl-CoA(4-)  (intracellular)
   Genes: LRHK_1812

2. Acetyl-CoA:acetyl-CoA C-acetyltransferase (MNXR341_i), EC 2.3.1.16, 2.3.1.9
   CoA + acetoacetyl-CoA(4-) <=> 2 acetyl-CoA(4-)  (intracellular)
   Genes: LRHK_1815

3. L-Isoleucine:oxygen oxidoreductase (deaminating) (MNXR5949_i), EC 1.4.3.2
   H2O + L-isoleucine zwitterion + dioxygen <=> NH4(+) + hydrogen peroxide + (S)-3-methyl-2-oxovalerate  (intracellular)
   Genes: LRHK_2025

4. L-Isoleucine:2-oxoglutarate aminotransferase (MNXR31743_i), EC 2.6.1.42, 2.6.1.67
   2-oxoglutarate + L-isoleucine zwitterion <=> (S)-3-methyl-2-oxovalerate + L-glutamate  (intracellular)
   Genes: LRHK_2025

5. R07603 (MNXR60447_i), EC 1.2.4.4
   2 H(+) + (S)-3-methyl-2-oxovalerate + Thiamine diphosphate <=> CO(2) + 2-Methyl-1-hydroxybutyl-TPP  (intracellular)
   Genes: LRHK_1313

6. R07604 (MNXR60448_i), EC 1.2.4.4
   H(+) + [Dihydrolipoyllysine-residue (2-methylpropanoyl)transferase] S-(2-methylbutanoyl)dihydrolipoyllysine + Thiamine diphosphate <=> 2-Methyl-1-hydroxybutyl-TPP + Enzyme N6-(lipoyl)lysine  (intracellular)
   Genes: LRHK_1313

7. enzyme N6-(dihydrolipoyl)lysine:NAD+ oxidoreductase (MNXR60456_i), EC 1.8.1.4
   H(+) + NADH(2-) + Enzyme N6-(lipoyl)lysine <=> dihydrolipoylprotein + NAD(+)  (intracellular)
   Genes: LRHK_1313 or LRHK_1310 or LRHK_1311 or LRHK_1312

8. (S)-2-methylbutanoyl-CoA:enzyme N6-(dihydrolipoyl)lysine S-(2-methylbutanoyl)transferase (MNXR59455_i), EC 2.3.1.168
   dihydrolipoylprotein + 2-methylbutanoyl-CoA <=> CoA + [Dihydrolipoyllysine-residue (2-methylpropanoyl)transferase] S-(2-methylbutanoyl)dihydrolipoyllysine  (intracellular)
   Genes: LRHK_1313

9. (S)-Methylmalonate semialdehyde:NAD+ oxidoreductase (CoA-propanoylating) (MNXR3609_i), EC 1.2.1.27
   CoA + NAD(+) + (S)-methylmalonate semialdehyde <=> NADH(2-) + CO(2) + propionyl-CoA(4-)  (intracellular)
   Genes: LRHK_264

10. L-leucine:NAD+ oxidoreductase (deaminating) (MNXR5732_i), EC 1.4.1.9
   H(+) + NADH(2-) + NH4(+) + 4-methyl-2-oxopentanoate <=> L-leucine zwitterion + H2O + NAD(+)  (intracellular)
   Genes: LRHK_2025

11. L-Leucine:2-oxoglutarate aminotransferase (MNXR31792_i), EC 2.6.1.42, 2.6.1.6, 2.6.1.67
   4-methyl-2-oxopentanoate + L-glutamate <=> L-leucine zwitterion + 2-oxoglutarate  (intracellular)
   Genes: LRHK_2025

12. L-Valine:2-oxoglutarate aminotransferase (MNXR32586_i), EC 2.6.1.42, 2.6.1.6
   3-methyl-2-oxobutanoate + L-glutamate <=> L-valine zwitterion + 2-oxoglutarate  (intracellular)
   Genes: LRHK_2025

13. L-Valine:NAD+ oxidoreductase(deaminating) (MNXR14818_i), EC 1.4.1.23, 1.4.1.9
   H(+) + NADH(2-) + NH4(+) + 3-methyl-2-oxobutanoate <=> L-valine zwitterion + H2O + NAD(+)  (intracellular)
   Genes: LRHK_2025